1310.8 (emmamglass/PATHGENN): Peptidoglycan biosynthesis
Organism: Streptococcus sobrinus
7 reactions and 8 genes.
The model file names no subsystems; reactions are grouped by the subsystem or pathway that their identifiers have in BiGG, VMH, KEGG or MetaCyc, so a group may be only a fragment of its pathway.
Gene identifiers with a prefix, such as ssob:DK181_07790, appear to be sequence matches in KEGG and can belong to other species.

reaction | equation | compartment | EC | gene rule | PMID
Undecaprenyl-diphosphate phosphohydrolase | Bactoprenyl diphosphate + H2O => Phosphate + 2 H+ + Undecaprenylphosphate | cytosol | 3.6.1.27 | ssob:DK181_07790 or ssob:DK181_01185 | -
Udpmurac(Oyl-L-Ala-D-Gamma-Glu-L-Lys-D-Ala-D-Ala):Undecaprenyl-Phosphate Phospho-N-Acetylmuramoyl-Pentapeptide-Transferase | UDPMurAc(oyl-L-Ala-D-gamma-Glu-L-Lys-D-Ala-D-Ala) + Undecaprenylphosphate <=> MurAc(oyl-L-Ala-D-gamma-Glu-L-Lys-D-Ala-D-Ala)-diphospho- undecaprenol + UMP | cytosol | 2.7.8.13 | ssob:DK181_01795 | -
Udp-N-Acetylmuramoyl-L-Alanyl-Gamma-D-Glutamyl-Meso-2,6-Diaminopimeloyl-D-Alanyl-D-Alanine:Undecaprenyl-Phosphate Phospho-N-Acetylmuramoyl-Pentapeptide-Transferase | UDP-N-acetylmuramoyl-L-alanyl-D-glutamyl-6-carboxy-L-lysyl-D-alanyl- D-alanine + Undecaprenylphosphate <=> Undecaprenyl-diphospho-N-acetylmuramoyl-L-alanyl-D-glutamyl-meso-2-6-diaminopimeloyl-D-alanyl-D-alanine + UMP | cytosol | 2.7.8.13 | ssob:DK181_01795 | -
Udp-N-Acetyl-D-Glucosamine:Undecaprenyl-Diphospho-N-Acetylmuramoyl-L-Alanyl-Gamma-D-Glutamyl-Meso-2,6-Diaminopimeloyl-D-Alanyl-D-Alanine 4-Beta-N-Acetylglucosaminlytransferase | Undecaprenyl-diphospho-N-acetylmuramoyl-L-alanyl-D-glutamyl-meso-2-6-diaminopimeloyl-D-alanyl-D-alanine + UDP-N-acetylglucosamine <=> Undecaprenyl-diphospho-N-acetylmuramoyl--N-acetylglucosamine-L-ala-D-glu-meso-2-6-diaminopimeloyl-D-ala-D-ala + UDP | cytosol | 2.4.1.227 | ssob:DK181_07505 | -
Udp-N-Acetyl-D-Glucosamine:N-Acetyl-Alpha-D-Muramyl(Oyl-L-Ala-Gamma-D-Glu-L-Lys-D-Ala-D-Ala)-Diphosphoundecaprenol 4-Beta-N-Acetylglucosaminlytransferase | UDP-N-acetylglucosamine + MurAc(oyl-L-Ala-D-gamma-Glu-L-Lys-D-Ala-D-Ala)-diphospho- undecaprenol <=> Undecaprenyl-diphospho-N-acetylmuramoyl-(N-acetylglucosamine)-L-alanyl-gamma-D-glutamyl-L-lysyl-D-alanyl-D-alanine + UDP | cytosol | 2.4.1.227 | ssob:DK181_07505 | -
Udp-N-Acetylmuramoyl-L-Alanyl-D-Glutamate:L-Lysine Gamma-Ligase (Adp-Forming) | ATP + L-Lysine + UDP-N-acetylmuramoyl-L-alanyl-D-glutamate => UDP-N-acetylmuramoyl-L-alanyl-D-glutamyl-L-lysine + ADP + Phosphate + H+ | cytosol | 6.3.2.7 | ssob:DK181_08630 | -
Udp-N-Acetylmuramoyl-L-Alanyl-D-Glutamyl-L-Lysine:Alanyl-D-Alanine Ligase (Adp-Forming) | UDP-N-acetylmuramoyl-L-alanyl-D-glutamyl-L-lysine + ATP + Ala-Ala <=> UDP-N-acetylmuramoyl-L-alanyl-D-glutamyl-L-lysyl-D-alanyl-D-alanine + ADP + Phosphate + H+ | cytosol | 6.3.2.10 | hmo:HM1_1592 or ssob:DK181_07215 or slac:SKTS_14590 | -